Pathway: D-Amino acid metabolism - Wigglesworthia glossinidia endosymbiont of Glossina brevipalpis
KEGG pathway wbr00470
Organism: Wigglesworthia glossinidia endosymbiont of Glossina brevipalpis (Prokaryotes > Bacteria > Enterobacteria > Wigglesworthia)
Derived from the reference map by orthology, which does not show that the pathway is active here.
Class: Metabolism > Metabolism of other amino acids

Reactions:
* L-Alanine <=> D-Alanine (R00401, EC 5.1.1.1). Catalysed by alanine racemase: dadX.
* D-Alanine => D-Alanyl-D-alanine. ATP + 2 D-Alanine <=> ADP + Orthophosphate + D-Alanyl-D-alanine (R01150, EC 6.3.2.4). Catalysed by D-alanine-D-alanine ligase: ddlA.
* D-Glutamate => UDP-N-acetylmuramoyl-L-alanyl-D-glutamate. ATP + UDP-N-acetylmuramoyl-L-alanine + D-Glutamate <=> ADP + Orthophosphate + UDP-N-acetylmuramoyl-L-alanyl-D-glutamate (R02783, EC 6.3.2.9). Catalysed by UDP-N-acetylmuramoylalanine--D-glutamate ligase: murD.
* L-Glutamate <=> D-Glutamate (R00260, EC 5.1.1.3). Catalysed by glutamate racemase: murI.
* LL-2,6-Diaminoheptanedioate <=> meso-2,6-Diaminoheptanedioate (R02735, EC 5.1.1.7). Catalysed by diaminopimelate epimerase: dapF.
